Pathway: Biosynthesis of nucleotide sugars - Jannaschia sp. CCS1
KEGG pathway jan01250
Organism: Jannaschia sp. CCS1 (Prokaryotes > Bacteria > Alphaproteobacteria > Jannaschia)
Projected from a reference pathway through KEGG orthologs, so not all of it need apply to this organism.
Class: Pathway map

UDP-MurNAc biosynthesis, Fru-6P => UDP-MurNAc (module M00995, complete in this genome)
1. D-Fructose 6-phosphate => D-Glucosamine 6-phosphate. L-Glutamine + D-Fructose 6-phosphate <=> L-Glutamate + D-Glucosamine 6-phosphate (R00768, EC 2.6.1.16). Catalysed by glutamine---fructose-6-phosphate transaminase (isomerizing): Jann_1360, Jann_3186.
2. D-Glucosamine 6-phosphate => alpha-D-Glucosamine 1-phosphate. alpha-D-Glucosamine 1-phosphate <=> D-Glucosamine 6-phosphate (R02060, EC 5.4.2.10). Catalysed by phosphoglucosamine mutase: Jann_2725.
3. alpha-D-Glucosamine 1-phosphate => N-Acetyl-alpha-D-glucosamine 1-phosphate. Acetyl-CoA + alpha-D-Glucosamine 1-phosphate <=> CoA + N-Acetyl-alpha-D-glucosamine 1-phosphate (R05332, EC 2.3.1.157). Catalysed by bifunctional UDP-N-acetylglucosamine pyrophosphorylase / glucosamine-1-phosphate N-acetyltransferase: Jann_3185.
4. N-Acetyl-alpha-D-glucosamine 1-phosphate => UDP-N-acetyl-alpha-D-glucosamine. UTP + N-Acetyl-alpha-D-glucosamine 1-phosphate <=> Diphosphate + UDP-N-acetyl-alpha-D-glucosamine (R00416, EC 2.7.7.23). Catalysed by bifunctional UDP-N-acetylglucosamine pyrophosphorylase / glucosamine-1-phosphate N-acetyltransferase: Jann_3185.
5. UDP-N-acetyl-alpha-D-glucosamine => UDP-N-acetyl-3-(1-carboxyvinyl)-D-glucosamine. Phosphoenolpyruvate + UDP-N-acetyl-alpha-D-glucosamine <=> UDP-N-acetyl-3-(1-carboxyvinyl)-D-glucosamine + Orthophosphate (R00660, EC 2.5.1.7). Catalysed by UDP-N-acetylglucosamine 1-carboxyvinyltransferase: Jann_2886.
6. UDP-N-acetyl-3-(1-carboxyvinyl)-D-glucosamine => UDP-N-acetylmuramate. UDP-N-acetylmuramate + NAD+ <=> UDP-N-acetyl-3-(1-carboxyvinyl)-D-glucosamine + NADH + H+ (R03191, EC 1.3.1.98). Catalysed by UDP-N-acetylmuramate dehydrogenase: Jann_2754. Alternatively: UDP-N-acetylmuramate + NADP+ <=> UDP-N-acetyl-3-(1-carboxyvinyl)-D-glucosamine + NADPH + H+ (R03192, EC 1.3.1.98). Catalysed by UDP-N-acetylmuramate dehydrogenase: Jann_2754.

dTDP-L-Rha biosynthesis, Glc-1P => dTDP-L-Rha (module M00793, complete in this genome)
1. D-Glucose 1-phosphate => dTDP-glucose. dTTP + D-Glucose 1-phosphate <=> Diphosphate + dTDP-glucose (R02328, EC 2.7.7.24). Catalysed by glucose-1-phosphate thymidylyltransferase: Jann_3841.
2. dTDP-glucose => dTDP-4-oxo-6-deoxy-D-glucose. dTDP-glucose <=> dTDP-4-oxo-6-deoxy-D-glucose + H2O (R06513, EC 4.2.1.46). Catalysed by dTDP-glucose 4,6-dehydratase: Jann_3843.
3. dTDP-4-oxo-6-deoxy-D-glucose <=> dTDP-4-dehydro-beta-L-rhamnose (R06514, EC 5.1.3.13). Catalysed by dTDP-4-dehydrorhamnose 3,5-epimerase: Jann_3844.
4. dTDP-4-dehydro-beta-L-rhamnose => dTDP-L-rhamnose. dTDP-L-rhamnose + NADP+ <=> dTDP-4-dehydro-beta-L-rhamnose + NADPH + H+ (R02777, EC 1.1.1.133). Catalysed by dTDP-4-dehydrorhamnose reductase: Jann_3842.

UDP-Glc biosynthesis, Glc => UDP-Glc (module M00549, complete in this genome)
1. alpha-D-Glucose => alpha-D-Glucose 6-phosphate. ATP + alpha-D-Glucose <=> ADP + alpha-D-Glucose 6-phosphate (R01786, EC 2.7.1.2). Catalysed by glucokinase: Jann_1943.
2. alpha-D-Glucose 6-phosphate => D-Glucose 1-phosphate. D-Glucose 1-phosphate <=> alpha-D-Glucose 6-phosphate (R00959, EC 5.4.2.2). Catalysed by phosphoglucomutase: Jann_3117.
3. D-Glucose 1-phosphate => UDP-glucose. UTP + D-Glucose 1-phosphate <=> Diphosphate + UDP-glucose (R00289, EC 2.7.7.9). Catalysed by UTP--glucose-1-phosphate uridylyltransferase: Jann_0218.

GDP-Man biosynthesis, Fru-6P => GDP-Man (module M01000, complete in this genome)
1. D-Fructose 6-phosphate <=> D-Mannose 6-phosphate. D-Mannose 6-phosphate <=> D-Fructose 6-phosphate (R00772, EC 5.3.1.8). Catalysed by mannose-1-phosphate guanylyltransferase / mannose-6-phosphate isomerase: Jann_4214.
2. D-Mannose 6-phosphate <=> D-Mannose 1-phosphate (R01818, EC 5.4.2.8). Catalysed by phosphomannomutase: Jann_4216.
3. D-Mannose 1-phosphate => GDP-mannose. GTP + D-Mannose 1-phosphate <=> Diphosphate + GDP-mannose (R00885, EC 2.7.7.13). Catalysed by mannose-1-phosphate guanylyltransferase: Jann_4247; mannose-1-phosphate guanylyltransferase / mannose-6-phosphate isomerase: Jann_4214.

GDP-6-deoxy-Tal biosynthesis, GDP-Man => GDP-6-deoxy-Tal (module M01019, complete in this genome)
1. GDP-mannose => GDP-4-dehydro-6-deoxy-D-mannose. GDP-mannose <=> GDP-4-dehydro-6-deoxy-D-mannose + H2O (R00888, EC 4.2.1.47). Catalysed by GDPmannose 4,6-dehydratase: Jann_4280.
2. GDP-4-dehydro-6-deoxy-D-mannose => GDP-6-deoxy-D-talose. GDP-6-deoxy-D-talose + NAD+ <=> GDP-4-dehydro-6-deoxy-D-mannose + NADH + H+ (R03396, EC 1.1.1.135). Catalysed by GDP-6-deoxy-D-talose 4-dehydrogenase: Jann_4281. Alternatively: GDP-6-deoxy-D-talose + NADP+ <=> GDP-4-dehydro-6-deoxy-D-mannose + NADPH + H+ (R03398, EC 1.1.1.135). Catalysed by GDP-6-deoxy-D-talose 4-dehydrogenase: Jann_4281.

UDP-GlcA/GalA biosynthesis, UDP-Glc => UDP-GlcA => UDP-GalA (module M00999, complete in this genome)
1. UDP-glucose => UDP-glucuronate. UDP-glucose + H2O + 2 NAD+ <=> UDP-glucuronate + 2 NADH + 2 H+ (R00286, EC 1.1.1.22). Catalysed by UDPglucose 6-dehydrogenase: Jann_0076.
2. UDP-glucuronate <=> UDP-D-galacturonate (R01385, EC 5.1.3.6). Catalysed by UDP-glucuronate 4-epimerase: Jann_0077.

CMP-KDO biosynthesis, ribulose-5P => CMP-KDO (module M00063, partly present)
1. D-Ribulose 5-phosphate => D-Arabinose 5-phosphate. D-Arabinose 5-phosphate <=> D-Ribulose 5-phosphate (R01530, EC 5.3.1.13). Catalysed by arabinose-5-phosphate isomerase: Jann_0073.
2. D-Arabinose 5-phosphate => 3-Deoxy-D-manno-octulosonate 8-phosphate. 3-Deoxy-D-manno-octulosonate 8-phosphate + Orthophosphate <=> Phosphoenolpyruvate + D-Arabinose 5-phosphate + H2O (R03254, EC 2.5.1.55). Catalysed by 2-dehydro-3-deoxyphosphooctonate aldolase (KDO 8-P synthase): Jann_3658.
3. 3-Deoxy-D-manno-octulosonate 8-phosphate => 3-Deoxy-D-manno-octulosonate. Reaction R03350. No gene is listed for this step.
4. 3-Deoxy-D-manno-octulosonate => CMP-3-deoxy-D-manno-octulosonate. CTP + 3-Deoxy-D-manno-octulosonate <=> Diphosphate + CMP-3-deoxy-D-manno-octulosonate (R03351, EC 2.7.7.38). Catalysed by 3-deoxy-manno-octulosonate cytidylyltransferase (CMP-KDO synthetase): Jann_0216.

GDP-DDmanHep biosynthesis, sedoheptulose-7P => GDP-DDmanHep (module M01028, partly present)
1. Sedoheptulose 7-phosphate <=> D-glycero-alpha-D-manno-Heptose 7-phosphate (R09769, EC 5.3.1.28). Catalysed by D-sedoheptulose 7-phosphate isomerase: Jann_4242.
2. D-glycero-alpha-D-manno-Heptose 7-phosphate => D-glycero-alpha-D-manno-Heptose 1,7-bisphosphate. D-glycero-alpha-D-manno-Heptose 7-phosphate + ATP <=> D-glycero-alpha-D-manno-Heptose 1,7-bisphosphate + ADP (R09770, EC 2.7.1.168). Catalysed by D-glycero-alpha-D-manno-heptose-7-phosphate kinase: Jann_4245.
3. D-glycero-alpha-D-manno-Heptose 1,7-bisphosphate => D-glycero-alpha-D-manno-Heptose 1-phosphate. D-glycero-alpha-D-manno-Heptose 1,7-bisphosphate + H2O <=> D-glycero-alpha-D-manno-Heptose 1-phosphate + Orthophosphate (R09771, EC 3.1.3.83). Catalysed by D-glycero-D-manno-heptose 1,7-bisphosphate phosphatase: Jann_4248.
4. D-glycero-alpha-D-manno-Heptose 1-phosphate => GDP-D-glycero-alpha-D-manno-heptose. Reaction R09772. No gene is listed for this step.

UDP-MurNAc biosynthesis, anhMurNAc => UDP-MurNAc (module M00996, partly present)
1. 1,6-Anhydro-N-acetyl-beta-muramate => N-Acetylmuramic acid 6-phosphate. ATP + 1,6-Anhydro-N-acetyl-beta-muramate + H2O <=> ADP + N-Acetylmuramic acid 6-phosphate (R12755, EC 2.7.1.170). Catalysed by anhydro-N-acetylmuramic acid kinase: Jann_1793, Jann_3809.
2. N-Acetylmuramic acid 6-phosphate => N-Acetylmuramate. Reaction R11785. No gene is listed for this step.
3. N-Acetylmuramate => N-Acetylmuramic acid alpha-1-phosphate. N-Acetylmuramate + ATP <=> N-Acetylmuramic acid alpha-1-phosphate + ADP (R11024, EC 2.7.1.221). Catalysed by N-acetylmuramate 1-kinase: Jann_4063.
4. N-Acetylmuramic acid alpha-1-phosphate => UDP-N-acetylmuramate. N-Acetylmuramic acid alpha-1-phosphate + UTP <=> UDP-N-acetylmuramate + Diphosphate (R11025, EC 2.7.7.99). Catalysed by N-acetyl-alpha-D-muramate 1-phosphate uridylyltransferase: Jann_4064.

Further reactions
- Sedoheptulose 7-phosphate <=> D-glycero-beta-D-manno-Heptose 7-phosphate (R05645, EC 5.3.1.28). Catalysed by D-sedoheptulose 7-phosphate isomerase: Jann_4242.
- D-glycero-beta-D-manno-Heptose 1,7-bisphosphate => D-glycero-beta-D-manno-Heptose 1-phosphate. D-glycero-beta-D-manno-Heptose 1,7-bisphosphate + H2O <=> D-glycero-beta-D-manno-Heptose 1-phosphate + Orthophosphate (R05647, EC 3.1.3.82). Catalysed by D-glycero-D-manno-heptose 1,7-bisphosphate phosphatase: Jann_4248.
- UDP-glucose <=> UDP-alpha-D-galactose (R00291, EC 5.1.3.2). Catalysed by UDP-glucose 4-epimerase: Jann_4113.
- D-Glucose 1-phosphate => ADP-glucose. ATP + D-Glucose 1-phosphate <=> Diphosphate + ADP-glucose (R00948, EC 2.7.7.27). Catalysed by glucose-1-phosphate adenylyltransferase: Jann_3114.
- dTDP-6-deoxy-beta-L-talose <=> dTDP-L-rhamnose (R10279, EC 5.1.3.25). Catalysed by dTDP-L-rhamnose 4-epimerase: Jann_4246.
- alpha-D-Glucose 6-phosphate <=> D-Fructose 6-phosphate (R13199, EC 5.3.1.9). Catalysed by glucose-6-phosphate isomerase: Jann_1971.
- N-Acetyl-D-glucosamine => N-Acetyl-alpha-D-glucosamine 1-phosphate. N-Acetyl-D-glucosamine + ATP <=> N-Acetyl-alpha-D-glucosamine 1-phosphate + ADP (R08968, EC 2.7.1.162, 2.7.1.-). Catalysed by N-acetylmuramate 1-kinase: Jann_4063.
- D-Fructose => D-Fructose 6-phosphate. ATP + D-Fructose <=> ADP + D-Fructose 6-phosphate (R00760, EC 2.7.1.4). Catalysed by fructokinase: Jann_2674.

Modules complete in this genome
- UDP-Glc biosynthesis, Glc => UDP-Glc (M00549)
- dTDP-L-Rha biosynthesis, Glc-1P => dTDP-L-Rha (M00793)
- UDP-GlcNAc biosynthesis, prokaryotes, Fru-6P => UDP-GlcNAc (M00909)
- UDP-MurNAc biosynthesis, Fru-6P => UDP-MurNAc (M00995)
- UDP-GlcA/GalA biosynthesis, UDP-Glc => UDP-GlcA => UDP-GalA (M00999)
- GDP-Man biosynthesis, Fru-6P => GDP-Man (M01000)
- GDP-6-deoxy-Tal biosynthesis, GDP-Man => GDP-6-deoxy-Tal (M01019)
